One subsystem of reduced_model_S30 (LewisLabUCSD/iCHO3K), a genome-scale metabolic model of an organism or community that the file does not name: 5 reactions and 6 genes.

- o2 + 2 3-sulfino-l-alanine -> 2 l-cysteate in the cytosol. cysteinesulfinic acid oxidase, no gene assigned.
- H+ + l-cysteate -> co2 + taurine c2h7no3s in the cytosol. 3-Sulfoalanine carboxy-lyase (EC 4.1.1.15, 4.1.1.29), encoded by Csad or Gad1.
- 2 sodium [cytosol] + chloride [cytosol] + taurine c2h7no3s [cytosol] <-> 2 sodium [peroxisome] + chloride [peroxisome] + taurine c2h7no3s [peroxisome]. taurine transport (sodium symport) (cytosol to peroxisome), encoded by Slc6a6.
- H+ + 3-sulfino-l-alanine <-> co2 + hypotaurine; 2-aminoethanesulfinic acid in the cytosol. BiGGRxn36, encoded by Gadl1 or Gad1 or Gad2.
- o2 + cysteamine -> H+ + hypotaurine; 2-aminoethanesulfinic acid in the cytosol. Cysteamine dioxygenase (EC 1.13.11.19), encoded by LOC113833430.

Subsystem: TAURINE AND HYPOTAURINE METABOLISM